717960.3 (emmamglass/PATHGENN): Valine, leucine and isoleucine degradation
Organism: Faecalitalea cylindroides T2-87
13 reactions and 6 genes.
The model file names no subsystems; reactions are grouped by the subsystem or pathway that their identifiers have in BiGG, VMH, KEGG or MetaCyc, so a group may be only a fragment of its pathway.
Gene identifiers with a prefix, such as dex:HWD60_13890, appear to be sequence matches in KEGG and can belong to other species.

1. (S)-3-Hydroxyisobutyryl-CoA hydro-lyase (rxn02949_c), EC 4.2.1.17
   Methacrylyl-CoA + H2O <-> (S)-3-Hydroxyisobutyryl-CoA  (cytosol)
   Genes: dex:HWD60_13890

2. Unsaturated Acyl-Coa Hydratase (rxn37861_c), EC 4.2.1.17
   2-methyl-3-hydroxy-butyryl-CoA <-> Tiglyl-CoA + H2O  (cytosol)
   Genes: dex:HWD60_13890

3. 3-Hydroxy-2-methylpropanoate:NAD+ oxidoreductase (rxn35544_c), EC 1.1.1.31, 1.1.1.35
   (2R)-3-hydroxy-2-methylpropanoate + NAD <-> (2S)-2-methyl-3-oxopropanoate + NADH + H+  (cytosol)
   Genes: euc:EC1_00850

4. Isovaleryl-Coa Dehydrogenase (rxn27956_c), EC 1.3.8.4, 1.3.99.10, 1.3.99.3
   Isovaleryl-CoA + FAD <-> FADH2 + Dimethylacryloyl-CoA  (cytosol)
   Genes: psyt:DSAG12_01122

5. Enoyl-Coa Hydratase, 3-Hydroxyisovaleryl-Coa Forming (rxn35541_c), EC 4.2.1.17
   Dimethylacryloyl-CoA + H2O <-> 3-Hydroxyisovaleryl-CoA  (cytosol)
   Genes: dex:HWD60_13890

6. Valine Transaminase (rxn38055_c), EC 2.6.1.42, 2.6.1.6
   L-Valine + 2-Oxoglutarate <-> L-Glutamate + 3-Methyl-2-oxobutanoate  (cytosol)
   Genes: ciu:G4D55_08370

7. Isoleucine Transaminase (rxn38053_c), EC 2.6.1.42
   L-Isoleucine + 2-Oxoglutarate <-> 3MOP + L-Glutamate  (cytosol)
   Genes: ciu:G4D55_08370

8. BRANCHED-CHAINAMINOTRANSFERLEU-RXN (rxn38054_c), EC 2.6.1.42, 2.6.1.6, 2.6.1.67
   L-Leucine + 2-Oxoglutarate <-> 4MOP + L-Glutamate  (cytosol)
   Genes: ciu:G4D55_08370

9. 3-methyl-2-oxobutanoate dehydrogenase, 4-Methyl-2-oxopentanoate transforming (rxn35554_c), EC 1.2.4.4
   TPP + H+ + 4MOP <-> 3-Methyl-1-hydroxybutyl-TPP + CO2  (cytosol)
   Genes: vbl:L21SP4_02476

10. 3-methyl-2-oxobutanoate dehydrogenase, 3-Methyl-2-oxopentanoate transforming (rxn35553_c), EC 1.2.4.4
   TPP + H+ + 3MOP <-> 2-Methyl-1-hydroxybutyl-TPP + CO2  (cytosol)
   Genes: vbl:L21SP4_02476

11. 3-methyl-2-oxobutanoate dehydrogenase (rxn35549_c), EC 1.2.4.4
   TPP + H+ + 3-Methyl-2-oxobutanoate <-> CO2 + 2-Methyl-1-hydroxypropyl-TPP  (cytosol)
   Genes: vbl:L21SP4_02476

12. 3-methyl-2-oxobutanoate dehydrogenase, 2-Methyl-1-hydroxypropyl-ThPP transforming (rxn35551_c), EC 1.2.4.4
   2-Methyl-1-hydroxypropyl-TPP + Lipoamide <-> TPP + S-(2-Methylpropionyl)-dihydrolipoamide  (cytosol)
   Genes: vbl:L21SP4_02476

13. (S)-Methylmalonate semialdehyde:NAD+ oxidoreductase (rxn32720_c), EC 1.2.1.3
   3-Oxo-2-methylpropanoate + H2O + NAD <-> Methylmalonate + NADH + 2 H+  (cytosol)
   Genes: euc:EC1_04020